Folate metabolism in Prevotella melaninogenica ATCC 25845
Subsystem of AGORA 1.03 Prevotella melaninogenica ATCC 25845, a genome-scale metabolic model of Prevotella melaninogenica ATCC 25845. It holds 30 reactions and 23 genes.

1. 4-amino-4-deoxychorismate synthase, EC 2.6.1.85
   chorismate + L-glutamine -> 4-amino-4-deoxychorismate + L-glutamate(1-)  (cytosol)
   Genes: 553174.3.peg.160 or 553174.3.peg.2173

2. 4-aminobenzoate synthase, EC 4.1.3.38
   4-amino-4-deoxychorismate -> 4-Aminobenzoate + H+ + pyruvate  (cytosol)
   Genes: 553174.3.peg.160 or 553174.3.peg.2173

3. dihydropteroate synthase
   2-Amino-4-hydroxy-6-hydroxymethyl-7,8-dihydropteridine + 4-Aminobenzoate -> Dihydropteroate + H2O  (cytosol)
   Genes: g.2241.peg.297

4. dihydrofolate synthase, EC 6.3.2.12, 6.3.2.17
   ATP + Dihydropteroate + L-glutamate(1-) -> ADP + 7,8-Dihydrofolate + H+ + phosphate  (cytosol)
   Genes: 553174.3.peg.1675

5. dihydrofolate reductase
   7,8-Dihydrofolate + NADP+ <-> Folate + NADPH  (cytosol)
   Genes: g.2241.peg.797

6. Dihydrofolate Reductase, EC 1.5.1.3
   7,8-Dihydrofolate + H+ + NADPH <-> NADP+ + 5,6,7,8-Tetrahydrofolate  (cytosol)
   Genes: 553174.3.peg.554

7. Folylpolyglutamate Synthetase
   ATP + 4 L-glutamate(1-) + 5,6,7,8-Tetrahydrofolate -> pentaglutamyl folate (THF) + ADP + 3 H2O + H+ + phosphate  (cytosol)
   Genes: 553174.3.peg.1675

8. TetrahydrofolateL-glutamate gamma-ligase (ADP-forming), EC 6.3.2.17
   ATP + L-glutamate(1-) + 5,6,7,8-Tetrahydrofolate -> ADP + H+ + phosphate + Tetrahydrofolyl-[Glu](2)  (cytosol)
   Genes: g.2241.peg.1920 and g.2241.peg.1920

9. Formate-Tetrahydrofolate Ligase
   ATP + Formate + 5,6,7,8-Tetrahydrofolate -> 10-Formyltetrahydrofolate + ADP + phosphate  (cytosol)
   Genes: g.2241.peg.702

10. Folylpolyglutamate Synthetase (10Fthf)
   10-Formyltetrahydrofolate + ATP + 4 L-glutamate(1-) -> 10-formyltetrahydrofolate-[Glu](5) + ADP + 3 H2O + H+ + phosphate  (cytosol)
   Genes: g.2241.peg.1920 and g.2241.peg.1920

11. Methenyltetrahydrofolate Cyclohydrolase, EC 1.5.1.15, 3.5.4.9
   H2O + 5,10-Methenyltetrahydrofolate <-> 10-Formyltetrahydrofolate + H+  (cytosol)
   Genes: g.2241.peg.702 or (g.2241.peg.2333 and g.2241.peg.2333)

12. Glutamate formiminotransferase (EC 2.1.2.5) @ Glutamate formyltransferase
   5-Formiminotetrahydrofolate + L-glutamate(1-) <-> N-Formimidoyl-L-glutamate + H+ + 5,6,7,8-Tetrahydrofolate  (cytosol)
   Genes: g.2241.peg.314 or g.2241.peg.2125

13. Glycine Cleavage System, EC 1.4.4.2, 1.8.1.4, 2.1.2.10
   Glycine + NAD+ + 5,6,7,8-Tetrahydrofolate -> CO2 + 5,10-Methylenetetrahydrofolate + NADH + Ammonium  (cytosol)

14. methylenetetrahydrofolate reductase NADPH2
   5-Methyltetrahydrofolate + NADP+ <-> 2 H+ + 5,10-Methylenetetrahydrofolate + NADPH  (cytosol)
   Genes: g.2241.peg.1133

15. Methylenetetrahydrofolate Dehydrogenase (NADP), EC 1.5.1.5
   5,10-Methylenetetrahydrofolate + NADP+ <-> 5,10-Methenyltetrahydrofolate + NADPH  (cytosol)
   Genes: g.2241.peg.2333 and g.2241.peg.2333

16. 5-Methyltetrahydrofolate:NAD+ Oxidoreductase / Ec:1.5.1.20
   5-Methyltetrahydrofolate + NAD+ <-> 2 H+ + 5,10-Methylenetetrahydrofolate + NADH  (cytosol)
   Genes: g.2241.peg.1133

17. dihydropteroate synthase, EC 2.5.1.15
   4-Aminobenzoate + 6-hydroxymethyl-dihydropterin pyrophosphate -> Dihydropteroate + Diphosphate  (cytosol)
   Genes: 553174.3.peg.401

18. dihydropteroate synthase, EC 2.5.1.15
   2-Amino-4-hydroxy-6-hydroxymethyl-7,8-dihydropteridine diphosphate + 4-Aminobenzoate -> Dihydropteroate + Diphosphate  (cytosol)
   Genes: g.2241.peg.297

19. alkaline phosphatase (Dihydroneopterin), EC 3.1.3.1
   7,8-dihydroneopterin 3-triphosphate(4-) + 3 H2O -> Dihydroneopterin + 2 H+ + 3 phosphate  (cytosol)
   Genes: g.2241.peg.21

20. dihydroneopterin aldolase
   Dihydroneopterin -> 2-Amino-4-hydroxy-6-hydroxymethyl-7,8-dihydropteridine + glycolaldehyde  (cytosol)
   Genes: g.2241.peg.1745

21. 2-amino-4-hydroxy-6-hydroxymethyldihydropteridine diphosphokinase
   2-Amino-4-hydroxy-6-hydroxymethyl-7,8-dihydropteridine + ATP -> 2-Amino-4-hydroxy-6-hydroxymethyl-7,8-dihydropteridine diphosphate + AMP + H+  (cytosol)
   Genes: g.2241.peg.1958 or g.2241.peg.2133

22. dihydroneopterin aldolase
   Dihydroneopterin -> 6-hydroxymethyl dihydropterin + glycolaldehyde  (cytosol)
   Genes: 553174.3.peg.946

23. 6-hydroxymethyl-dihydropterin pyrophosphokinase, EC 2.7.6.3
   6-hydroxymethyl dihydropterin + ATP -> 6-hydroxymethyl-dihydropterin pyrophosphate + AMP + H+  (cytosol)
   Genes: 553174.3.peg.1251 or 553174.3.peg.2209

24. Meso-diaminopimelate D-dehydrogenase
   meso-2,6-Diaminoheptanedioate + H2O + NADP+ <-> H+ + L-2-Amino-6-oxopimelate + NADPH + Ammonium  (cytosol)
   Genes: g.2241.peg.580

25. formimidoyltransferase cyclodeaminase, EC 4.3.1.4
   5-Formiminotetrahydrofolate + 2 H+ -> 5,10-Methenyltetrahydrofolate + Ammonium  (cytosol)

26. 5-Formethyltetrahydrofolate Cyclo-Ligase, EC 6.3.3.2
   5-formyltetrahydrofolate(2-) + ATP -> ADP + 5,10-Methenyltetrahydrofolate + phosphate  (cytosol)
   Genes: g.2241.peg.1628

27. GTP 7, 8-8, 9-Dihydrolase, EC 3.5.4.16
   GTP + H2O -> Formamidopyrimidine nucleoside triphosphate  (cytosol)
   Genes: g.2241.peg.1395

28. Formamidopyrimidine Nucleoside Triphosphate 7, 8-8, 9-Dihydrolase, EC 3.5.4.16
   Formamidopyrimidine nucleoside triphosphate + H2O -> 2,5-Diaminopyrimidine nucleoside triphosphate + Formate + H+  (cytosol)
   Genes: g.2241.peg.1395

29. GTP 7, 8-8, 9-Dihydrolase, EC 3.5.4.16
   2,5-Diaminopyrimidine nucleoside triphosphate -> 2,5-Diamino-6-(5-triphosphoryl-3,4-trihydroxy-2-oxopentyl)- amino-4-oxopyrimidine  (cytosol)
   Genes: g.2241.peg.1395

30. 2-Amino-4-Hydroxy-6- (Erythro-1, 2, 3-Trihydroxypropyl) Dihydropteridine Triphosphate 7, 8-8, 9-Dihydrolase, EC 3.5.4.16
   7,8-dihydroneopterin 3-triphosphate(4-) + H2O -> 2,5-Diamino-6-(5-triphosphoryl-3,4-trihydroxy-2-oxopentyl)- amino-4-oxopyrimidine  (cytosol)
   Genes: g.2241.peg.1395